One subsystem of gapfilled_cpd15352_c0 (C-CoMP-STC/GEM-mit1002), a genome-scale metabolic model of an organism or community that the file does not name: 5 reactions and 8 genes.
The model file names no subsystems; reactions are grouped by the subsystem or pathway that their identifiers have in BiGG, VMH, KEGG or MetaCyc, so a group may be only a fragment of its pathway.

- ATP + Glycerol → ADP + H+ + Glycerol-3-phosphate in the cytosol. ATP:glycerol 3-phosphotransferase (EC 2.7.1.30), encoded by 191.
- NAD + Glycerol ⇌ NADH + H+ + D-Glyceraldehyde in the cytosol. Glycerol:NAD+ oxidoreductase (EC 1.1.1.-, 1.1.1.1, 1.1.1.21), encoded by 616 or 1394 or 3149 or 358 or 1446.
- H2O + NAD + D-Glyceraldehyde → NADH + 2 H+ + Glycerate in the cytosol. D-Glyceraldehyde:NAD+ oxidoreductase (EC 1.2.1.3), encoded by 517 or 3212.
- NAD + 1,3-Propanediol ⇌ NADH + H+ + 3-Hydroxypropanal in the cytosol. propane-1,3-diol:NAD+ 1-oxidoreductase (EC 1.1.1.202), no gene assigned.
- NAD + Glycerol ⇌ NADH + H+ + Glycerone in the cytosol. glycerol:NAD+ 2-oxidoreductase (EC 1.1.1.6), no gene assigned.

Genes: 191, 616, 1394, 3149, 358, 1446, 517, 3212

Subsystem: Glycerolipid metabolism